Water-water cycle in an organism or community that the file does not name (part 4 of 8)
Subsystem of Model Exported from COBRA Toolbox (emilpaulitz/PCM), a genome-scale metabolic model of an organism or community that the file does not name. It holds 491 reactions and 61 genes.

- 2 H2O, water [chloroplast] + 4 H+, proton [chloroplast] + 4 Photon [chloroplast] + 2 Plastoquinone-9 [chloroplast] -> O2, oxygen [chloroplast] + 4 H+, proton [thylakoidLumen] + 2 Plastoquinol-9 [chloroplast]. photosystem II (EC 1.10.3.9), encoded by ATws_4_CG10110 and ATws_4_CG10400 and ATws_4_CG10590 and ATws_4_CG10720 and AtCg00070 and AtCg00080 and AtCg00220 and AtCg00270 and AtCg00300 and AtCg00550 and AtCg00560 and AtCg00570 and AtCg00580 and AtCg00690 and AtCg00700 and ATws_4_1G15590 and ATws_4_1G43070 and ATws_4_1G60760 and ATws_4_1G71530 and ATws_4_2G14110 and ATws_4_2G29430 and ATws_4_3G30190 and ATws_4_4G15270 and ATws_4_5G64980. KEGG R09503.
- 2 H2O, water [chloroplast] + 4 H+, proton [chloroplast] + 4 Photon [chloroplast] + 2 Plastoquinone-9 [chloroplast] -> O2, oxygen [chloroplast] + 4 H+, proton [thylakoidLumen] + 2 Plastoquinol-9 [chloroplast]. photosystem II (EC 1.10.3.9), encoded by ATws_4_CG10110 and ATws_4_CG10290 and ATws_4_CG10590 and ATws_4_CG10830 and AtCg00070 and AtCg00080 and AtCg00220 and AtCg00270 and AtCg00300 and AtCg00550 and AtCg00560 and AtCg00570 and AtCg00580 and AtCg00690 and AtCg00700 and ATws_4_1G15590 and ATws_4_1G43070 and ATws_4_1G60760 and ATws_4_1G71530 and ATws_4_2G14110 and ATws_4_2G29430 and ATws_4_3G30190 and ATws_4_4G15270 and ATws_4_5G64980. KEGG R09503.
- 2 H2O, water [chloroplast] + 4 H+, proton [chloroplast] + 4 Photon [chloroplast] + 2 Plastoquinone-9 [chloroplast] -> O2, oxygen [chloroplast] + 4 H+, proton [thylakoidLumen] + 2 Plastoquinol-9 [chloroplast]. photosystem II (EC 1.10.3.9), encoded by ATws_4_CG10030 and ATws_4_CG10240 and ATws_4_CG10720 and ATws_4_CG10820 and AtCg00070 and AtCg00080 and AtCg00220 and AtCg00270 and AtCg00300 and AtCg00550 and AtCg00560 and AtCg00570 and AtCg00580 and AtCg00690 and AtCg00700 and ATws_4_1G15590 and ATws_4_1G43070 and ATws_4_1G60760 and ATws_4_1G71530 and ATws_4_2G14110 and ATws_4_2G29430 and ATws_4_3G30190 and ATws_4_4G15270 and ATws_4_5G64980. KEGG R09503.
- 2 H2O, water [chloroplast] + 4 H+, proton [chloroplast] + 4 Photon [chloroplast] + 2 Plastoquinone-9 [chloroplast] -> O2, oxygen [chloroplast] + 4 H+, proton [thylakoidLumen] + 2 Plastoquinol-9 [chloroplast]. photosystem II (EC 1.10.3.9), encoded by ATws_4_CG10290 and ATws_4_CG10590 and ATws_4_CG10830 and ATws_4_CG11260 and AtCg00070 and AtCg00080 and AtCg00220 and AtCg00270 and AtCg00300 and AtCg00550 and AtCg00560 and AtCg00570 and AtCg00580 and AtCg00690 and AtCg00700 and ATws_4_1G15590 and ATws_4_1G43070 and ATws_4_1G60760 and ATws_4_1G71530 and ATws_4_2G14110 and ATws_4_2G29430 and ATws_4_3G30190 and ATws_4_4G28450 and ATws_4_5G64980. KEGG R09503.
- 2 H2O, water [chloroplast] + 4 H+, proton [chloroplast] + 4 Photon [chloroplast] + 2 Plastoquinone-9 [chloroplast] -> O2, oxygen [chloroplast] + 4 H+, proton [thylakoidLumen] + 2 Plastoquinol-9 [chloroplast]. photosystem II (EC 1.10.3.9), encoded by ATws_4_CG10030 and ATws_4_CG10240 and ATws_4_CG10710 and ATws_4_CG10830 and AtCg00070 and AtCg00080 and AtCg00220 and AtCg00270 and AtCg00300 and AtCg00550 and AtCg00560 and AtCg00570 and AtCg00580 and AtCg00690 and AtCg00700 and ATws_4_1G15590 and ATws_4_1G43070 and ATws_4_1G60760 and ATws_4_1G71530 and ATws_4_2G14110 and ATws_4_2G29430 and ATws_4_3G30190 and ATws_4_4G15270 and ATws_4_5G64980. KEGG R09503.
- 2 H2O, water [chloroplast] + 4 H+, proton [chloroplast] + 4 Photon [chloroplast] + 2 Plastoquinone-9 [chloroplast] -> O2, oxygen [chloroplast] + 4 H+, proton [thylakoidLumen] + 2 Plastoquinol-9 [chloroplast]. photosystem II (EC 1.10.3.9), encoded by ATws_4_CG10180 and ATws_4_CG10290 and ATws_4_CG10590 and ATws_4_CG10720 and AtCg00070 and AtCg00080 and AtCg00220 and AtCg00270 and AtCg00300 and AtCg00550 and AtCg00560 and AtCg00570 and AtCg00580 and AtCg00690 and AtCg00700 and ATws_4_1G15590 and ATws_4_1G43070 and ATws_4_1G60760 and ATws_4_1G71530 and ATws_4_2G14110 and ATws_4_2G29430 and ATws_4_3G30190 and ATws_4_4G15270 and ATws_4_5G64980. KEGG R09503.
- 2 H2O, water [chloroplast] + 4 H+, proton [chloroplast] + 4 Photon [chloroplast] + 2 Plastoquinone-9 [chloroplast] -> O2, oxygen [chloroplast] + 4 H+, proton [thylakoidLumen] + 2 Plastoquinol-9 [chloroplast]. photosystem II (EC 1.10.3.9), encoded by ATws_4_CG10110 and ATws_4_CG10240 and ATws_4_CG10710 and ATws_4_CG10720 and AtCg00070 and AtCg00080 and AtCg00220 and AtCg00270 and AtCg00300 and AtCg00550 and AtCg00560 and AtCg00570 and AtCg00580 and AtCg00690 and AtCg00700 and ATws_4_1G15590 and ATws_4_1G43070 and ATws_4_1G60760 and ATws_4_1G71530 and ATws_4_2G14110 and ATws_4_2G29430 and ATws_4_3G30190 and ATws_4_4G15270 and ATws_4_5G64980. KEGG R09503.
- 2 H2O, water [chloroplast] + 4 H+, proton [chloroplast] + 4 Photon [chloroplast] + 2 Plastoquinone-9 [chloroplast] -> O2, oxygen [chloroplast] + 4 H+, proton [thylakoidLumen] + 2 Plastoquinol-9 [chloroplast]. photosystem II (EC 1.10.3.9), encoded by ATws_4_CG10110 and ATws_4_CG10240 and ATws_4_CG10590 and ATws_4_CG10830 and AtCg00070 and AtCg00080 and AtCg00220 and AtCg00270 and AtCg00300 and AtCg00550 and AtCg00560 and AtCg00570 and AtCg00580 and AtCg00690 and AtCg00700 and ATws_4_1G15590 and ATws_4_1G43070 and ATws_4_1G60760 and ATws_4_1G71530 and ATws_4_2G14110 and ATws_4_2G29430 and ATws_4_3G30190 and ATws_4_4G15270 and ATws_4_5G64980. KEGG R09503.
- 2 H2O, water [chloroplast] + 4 H+, proton [chloroplast] + 4 Photon [chloroplast] + 2 Plastoquinone-9 [chloroplast] -> O2, oxygen [chloroplast] + 4 H+, proton [thylakoidLumen] + 2 Plastoquinol-9 [chloroplast]. photosystem II (EC 1.10.3.9), encoded by ATws_4_CG10030 and ATws_4_CG10290 and ATws_4_CG10710 and ATws_4_CG10720 and AtCg00070 and AtCg00080 and AtCg00220 and AtCg00270 and AtCg00300 and AtCg00550 and AtCg00560 and AtCg00570 and AtCg00580 and AtCg00690 and AtCg00700 and ATws_4_1G15590 and ATws_4_1G43070 and ATws_4_1G60760 and ATws_4_1G71530 and ATws_4_2G14110 and ATws_4_2G29430 and ATws_4_3G30190 and ATws_4_4G15270 and ATws_4_5G64980. KEGG R09503.
- 2 H2O, water [chloroplast] + 4 H+, proton [chloroplast] + 4 Photon [chloroplast] + 2 Plastoquinone-9 [chloroplast] -> O2, oxygen [chloroplast] + 4 H+, proton [thylakoidLumen] + 2 Plastoquinol-9 [chloroplast]. photosystem II (EC 1.10.3.9), encoded by ATws_4_CG10030 and ATws_4_CG10400 and ATws_4_CG10590 and ATws_4_CG10720 and AtCg00070 and AtCg00080 and AtCg00220 and AtCg00270 and AtCg00300 and AtCg00550 and AtCg00560 and AtCg00570 and AtCg00580 and AtCg00690 and AtCg00700 and ATws_4_1G15590 and ATws_4_1G43070 and ATws_4_1G60760 and ATws_4_1G71530 and ATws_4_2G14110 and ATws_4_2G29430 and ATws_4_3G30190 and ATws_4_4G15270 and ATws_4_5G64980. KEGG R09503.
- 2 H2O, water [chloroplast] + 4 H+, proton [chloroplast] + 4 Photon [chloroplast] + 2 Plastoquinone-9 [chloroplast] -> O2, oxygen [chloroplast] + 4 H+, proton [thylakoidLumen] + 2 Plastoquinol-9 [chloroplast]. photosystem II (EC 1.10.3.9), encoded by ATws_4_CG10030 and ATws_4_CG10290 and ATws_4_CG10590 and ATws_4_CG10830 and AtCg00070 and AtCg00080 and AtCg00220 and AtCg00270 and AtCg00300 and AtCg00550 and AtCg00560 and AtCg00570 and AtCg00580 and AtCg00690 and AtCg00700 and ATws_4_1G15590 and ATws_4_1G43070 and ATws_4_1G60760 and ATws_4_1G71530 and ATws_4_2G14110 and ATws_4_2G29430 and ATws_4_3G30190 and ATws_4_4G15270 and ATws_4_5G64980. KEGG R09503.
- 2 H2O, water [chloroplast] + 4 H+, proton [chloroplast] + 4 Photon [chloroplast] + 2 Plastoquinone-9 [chloroplast] -> O2, oxygen [chloroplast] + 4 H+, proton [thylakoidLumen] + 2 Plastoquinol-9 [chloroplast]. photosystem II (EC 1.10.3.9), encoded by ATws_4_CG10180 and ATws_4_CG10240 and ATws_4_CG10590 and ATws_4_CG10720 and AtCg00070 and AtCg00080 and AtCg00220 and AtCg00270 and AtCg00300 and AtCg00550 and AtCg00560 and AtCg00570 and AtCg00580 and AtCg00690 and AtCg00700 and ATws_4_1G15590 and ATws_4_1G43070 and ATws_4_1G60760 and ATws_4_1G71530 and ATws_4_2G14110 and ATws_4_2G29430 and ATws_4_3G30190 and ATws_4_4G15270 and ATws_4_5G64980. KEGG R09503.
- 2 H2O, water [chloroplast] + 4 H+, proton [chloroplast] + 4 Photon [chloroplast] + 2 Plastoquinone-9 [chloroplast] -> O2, oxygen [chloroplast] + 4 H+, proton [thylakoidLumen] + 2 Plastoquinol-9 [chloroplast]. photosystem II (EC 1.10.3.9), encoded by ATws_4_CG10110 and ATws_4_CG10290 and ATws_4_CG10590 and ATws_4_CG10720 and AtCg00070 and AtCg00080 and AtCg00220 and AtCg00270 and AtCg00300 and AtCg00550 and AtCg00560 and AtCg00570 and AtCg00580 and AtCg00690 and AtCg00700 and ATws_4_1G15590 and ATws_4_1G43070 and ATws_4_1G60760 and ATws_4_1G71530 and ATws_4_2G14110 and ATws_4_2G29430 and ATws_4_3G30190 and ATws_4_4G15270 and ATws_4_5G64980. KEGG R09503.
- 2 H2O, water [chloroplast] + 4 H+, proton [chloroplast] + 4 Photon [chloroplast] + 2 Plastoquinone-9 [chloroplast] -> O2, oxygen [chloroplast] + 4 H+, proton [thylakoidLumen] + 2 Plastoquinol-9 [chloroplast]. photosystem II (EC 1.10.3.9), encoded by ATws_4_CG10030 and ATws_4_CG10240 and ATws_4_CG10710 and ATws_4_CG10720 and AtCg00070 and AtCg00080 and AtCg00220 and AtCg00270 and AtCg00300 and AtCg00550 and AtCg00560 and AtCg00570 and AtCg00580 and AtCg00690 and AtCg00700 and ATws_4_1G15590 and ATws_4_1G43070 and ATws_4_1G60760 and ATws_4_1G71530 and ATws_4_2G14110 and ATws_4_2G29430 and ATws_4_3G30190 and ATws_4_4G15270 and ATws_4_5G64980. KEGG R09503.
- 2 H2O, water [chloroplast] + 4 H+, proton [chloroplast] + 4 Photon [chloroplast] + 2 Plastoquinone-9 [chloroplast] -> O2, oxygen [chloroplast] + 4 H+, proton [thylakoidLumen] + 2 Plastoquinol-9 [chloroplast]. photosystem II (EC 1.10.3.9), encoded by ATws_4_CG10240 and ATws_4_CG10710 and ATws_4_CG10720 and ATws_4_CG11260 and AtCg00070 and AtCg00080 and AtCg00220 and AtCg00270 and AtCg00300 and AtCg00550 and AtCg00560 and AtCg00570 and AtCg00580 and AtCg00690 and AtCg00700 and ATws_4_1G15590 and ATws_4_1G43070 and ATws_4_1G60760 and ATws_4_1G71530 and ATws_4_2G14110 and ATws_4_2G29430 and ATws_4_3G30190 and ATws_4_4G28450 and ATws_4_5G64980. KEGG R09503.
- 2 H2O, water [chloroplast] + 4 H+, proton [chloroplast] + 4 Photon [chloroplast] + 2 Plastoquinone-9 [chloroplast] -> O2, oxygen [chloroplast] + 4 H+, proton [thylakoidLumen] + 2 Plastoquinol-9 [chloroplast]. photosystem II (EC 1.10.3.9), encoded by ATws_4_CG10030 and ATws_4_CG10240 and ATws_4_CG10590 and ATws_4_CG10830 and AtCg00070 and AtCg00080 and AtCg00220 and AtCg00270 and AtCg00300 and AtCg00550 and AtCg00560 and AtCg00570 and AtCg00580 and AtCg00690 and AtCg00700 and ATws_4_1G15590 and ATws_4_1G43070 and ATws_4_1G60760 and ATws_4_1G71530 and ATws_4_2G14110 and ATws_4_2G29430 and ATws_4_3G30190 and ATws_4_4G15270 and ATws_4_5G64980. KEGG R09503.
- 2 H2O, water [chloroplast] + 4 H+, proton [chloroplast] + 4 Photon [chloroplast] + 2 Plastoquinone-9 [chloroplast] -> O2, oxygen [chloroplast] + 4 H+, proton [thylakoidLumen] + 2 Plastoquinol-9 [chloroplast]. photosystem II (EC 1.10.3.9), encoded by ATws_4_CG10110 and ATws_4_CG10240 and ATws_4_CG10590 and ATws_4_CG10720 and AtCg00070 and AtCg00080 and AtCg00220 and AtCg00270 and AtCg00300 and AtCg00550 and AtCg00560 and AtCg00570 and AtCg00580 and AtCg00690 and AtCg00700 and ATws_4_1G15590 and ATws_4_1G43070 and ATws_4_1G60760 and ATws_4_1G71530 and ATws_4_2G14110 and ATws_4_2G29430 and ATws_4_3G30190 and ATws_4_4G15270 and ATws_4_5G64980. KEGG R09503.
- 2 H2O, water [chloroplast] + 4 H+, proton [chloroplast] + 4 Photon [chloroplast] + 2 Plastoquinone-9 [chloroplast] -> O2, oxygen [chloroplast] + 4 H+, proton [thylakoidLumen] + 2 Plastoquinol-9 [chloroplast]. photosystem II (EC 1.10.3.9), encoded by ATws_4_CG10030 and ATws_4_CG10290 and ATws_4_CG10590 and ATws_4_CG10720 and AtCg00070 and AtCg00080 and AtCg00220 and AtCg00270 and AtCg00300 and AtCg00550 and AtCg00560 and AtCg00570 and AtCg00580 and AtCg00690 and AtCg00700 and ATws_4_1G15590 and ATws_4_1G43070 and ATws_4_1G60760 and ATws_4_1G71530 and ATws_4_2G14110 and ATws_4_2G29430 and ATws_4_3G30190 and ATws_4_4G15270 and ATws_4_5G64980. KEGG R09503.
- 2 H2O, water [chloroplast] + 4 H+, proton [chloroplast] + 4 Photon [chloroplast] + 2 Plastoquinone-9 [chloroplast] -> O2, oxygen [chloroplast] + 4 H+, proton [thylakoidLumen] + 2 Plastoquinol-9 [chloroplast]. photosystem II (EC 1.10.3.9), encoded by ATws_4_CG10030 and ATws_4_CG10240 and ATws_4_CG10590 and ATws_4_CG10720 and AtCg00070 and AtCg00080 and AtCg00220 and AtCg00270 and AtCg00300 and AtCg00550 and AtCg00560 and AtCg00570 and AtCg00580 and AtCg00690 and AtCg00700 and ATws_4_1G15590 and ATws_4_1G43070 and ATws_4_1G60760 and ATws_4_1G71530 and ATws_4_2G14110 and ATws_4_2G29430 and ATws_4_3G30190 and ATws_4_4G15270 and ATws_4_5G64980. KEGG R09503.
- 2 H2O, water [chloroplast] + 4 H+, proton [chloroplast] + 4 Photon [chloroplast] + 2 Plastoquinone-9 [chloroplast] -> O2, oxygen [chloroplast] + 4 H+, proton [thylakoidLumen] + 2 Plastoquinol-9 [chloroplast]. photosystem II (EC 1.10.3.9), encoded by ATws_4_CG10400 and ATws_4_CG10820 and ATws_4_CG10830 and ATws_4_CG11260 and AtCg00070 and AtCg00080 and AtCg00220 and AtCg00270 and AtCg00300 and AtCg00550 and AtCg00560 and AtCg00570 and AtCg00580 and AtCg00690 and AtCg00700 and ATws_4_1G15590 and ATws_4_1G43070 and ATws_4_1G60760 and ATws_4_1G71530 and ATws_4_2G14110 and ATws_4_2G29430 and ATws_4_3G30190 and ATws_4_3G46140 and ATws_4_4G28450. KEGG R09503.
- 2 H2O, water [chloroplast] + 4 H+, proton [chloroplast] + 4 Photon [chloroplast] + 2 Plastoquinone-9 [chloroplast] -> O2, oxygen [chloroplast] + 4 H+, proton [thylakoidLumen] + 2 Plastoquinol-9 [chloroplast]. photosystem II (EC 1.10.3.9), encoded by ATws_4_CG10400 and ATws_4_CG10720 and ATws_4_CG10820 and ATws_4_CG11260 and AtCg00070 and AtCg00080 and AtCg00220 and AtCg00270 and AtCg00300 and AtCg00550 and AtCg00560 and AtCg00570 and AtCg00580 and AtCg00690 and AtCg00700 and ATws_4_1G15590 and ATws_4_1G43070 and ATws_4_1G60760 and ATws_4_1G71530 and ATws_4_2G14110 and ATws_4_2G29430 and ATws_4_3G30190 and ATws_4_3G46140 and ATws_4_4G28450. KEGG R09503.
- 2 H2O, water [chloroplast] + 4 H+, proton [chloroplast] + 4 Photon [chloroplast] + 2 Plastoquinone-9 [chloroplast] -> O2, oxygen [chloroplast] + 4 H+, proton [thylakoidLumen] + 2 Plastoquinol-9 [chloroplast]. photosystem II (EC 1.10.3.9), encoded by ATws_4_CG10400 and ATws_4_CG10710 and ATws_4_CG10830 and ATws_4_CG11260 and AtCg00070 and AtCg00080 and AtCg00220 and AtCg00270 and AtCg00300 and AtCg00550 and AtCg00560 and AtCg00570 and AtCg00580 and AtCg00690 and AtCg00700 and ATws_4_1G15590 and ATws_4_1G43070 and ATws_4_1G60760 and ATws_4_1G71530 and ATws_4_2G14110 and ATws_4_2G29430 and ATws_4_3G30190 and ATws_4_3G46140 and ATws_4_4G28450. KEGG R09503.
- 2 H2O, water [chloroplast] + 4 H+, proton [chloroplast] + 4 Photon [chloroplast] + 2 Plastoquinone-9 [chloroplast] -> O2, oxygen [chloroplast] + 4 H+, proton [thylakoidLumen] + 2 Plastoquinol-9 [chloroplast]. photosystem II (EC 1.10.3.9), encoded by ATws_4_CG10290 and ATws_4_CG10820 and ATws_4_CG10830 and ATws_4_CG11260 and AtCg00070 and AtCg00080 and AtCg00220 and AtCg00270 and AtCg00300 and AtCg00550 and AtCg00560 and AtCg00570 and AtCg00580 and AtCg00690 and AtCg00700 and ATws_4_1G15590 and ATws_4_1G43070 and ATws_4_1G60760 and ATws_4_1G71530 and ATws_4_2G14110 and ATws_4_2G29430 and ATws_4_3G30190 and ATws_4_3G46140 and ATws_4_4G28450. KEGG R09503.
- 2 H2O, water [chloroplast] + 4 H+, proton [chloroplast] + 4 Photon [chloroplast] + 2 Plastoquinone-9 [chloroplast] -> O2, oxygen [chloroplast] + 4 H+, proton [thylakoidLumen] + 2 Plastoquinol-9 [chloroplast]. photosystem II (EC 1.10.3.9), encoded by ATws_4_CG10240 and ATws_4_CG10820 and ATws_4_CG10830 and ATws_4_CG11260 and AtCg00070 and AtCg00080 and AtCg00220 and AtCg00270 and AtCg00300 and AtCg00550 and AtCg00560 and AtCg00570 and AtCg00580 and AtCg00690 and AtCg00700 and ATws_4_1G15590 and ATws_4_1G43070 and ATws_4_1G60760 and ATws_4_1G71530 and ATws_4_2G14110 and ATws_4_2G29430 and ATws_4_3G30190 and ATws_4_3G46140 and ATws_4_4G28450. KEGG R09503.
- 2 H2O, water [chloroplast] + 4 H+, proton [chloroplast] + 4 Photon [chloroplast] + 2 Plastoquinone-9 [chloroplast] -> O2, oxygen [chloroplast] + 4 H+, proton [thylakoidLumen] + 2 Plastoquinol-9 [chloroplast]. photosystem II (EC 1.10.3.9), encoded by ATws_4_CG10400 and ATws_4_CG10710 and ATws_4_CG10720 and ATws_4_CG11260 and AtCg00070 and AtCg00080 and AtCg00220 and AtCg00270 and AtCg00300 and AtCg00550 and AtCg00560 and AtCg00570 and AtCg00580 and AtCg00690 and AtCg00700 and ATws_4_1G15590 and ATws_4_1G43070 and ATws_4_1G60760 and ATws_4_1G71530 and ATws_4_2G14110 and ATws_4_2G29430 and ATws_4_3G30190 and ATws_4_3G46140 and ATws_4_4G28450. KEGG R09503.
- 2 H2O, water [chloroplast] + 4 H+, proton [chloroplast] + 4 Photon [chloroplast] + 2 Plastoquinone-9 [chloroplast] -> O2, oxygen [chloroplast] + 4 H+, proton [thylakoidLumen] + 2 Plastoquinol-9 [chloroplast]. photosystem II (EC 1.10.3.9), encoded by ATws_4_CG10240 and ATws_4_CG10590 and ATws_4_CG10830 and ATws_4_CG11260 and AtCg00070 and AtCg00080 and AtCg00220 and AtCg00270 and AtCg00300 and AtCg00550 and AtCg00560 and AtCg00570 and AtCg00580 and AtCg00690 and AtCg00700 and ATws_4_1G15590 and ATws_4_1G43070 and ATws_4_1G60760 and ATws_4_1G71530 and ATws_4_2G14110 and ATws_4_2G29430 and ATws_4_3G30190 and ATws_4_4G28450 and ATws_4_5G64980. KEGG R09503.
- 2 H2O, water [chloroplast] + 4 H+, proton [chloroplast] + 4 Photon [chloroplast] + 2 Plastoquinone-9 [chloroplast] -> O2, oxygen [chloroplast] + 4 H+, proton [thylakoidLumen] + 2 Plastoquinol-9 [chloroplast]. photosystem II (EC 1.10.3.9), encoded by ATws_4_CG10290 and ATws_4_CG10720 and ATws_4_CG10820 and ATws_4_CG11260 and AtCg00070 and AtCg00080 and AtCg00220 and AtCg00270 and AtCg00300 and AtCg00550 and AtCg00560 and AtCg00570 and AtCg00580 and AtCg00690 and AtCg00700 and ATws_4_1G15590 and ATws_4_1G43070 and ATws_4_1G60760 and ATws_4_1G71530 and ATws_4_2G14110 and ATws_4_2G29430 and ATws_4_3G30190 and ATws_4_3G46140 and ATws_4_4G28450. KEGG R09503.
- 2 H2O, water [chloroplast] + 4 H+, proton [chloroplast] + 4 Photon [chloroplast] + 2 Plastoquinone-9 [chloroplast] -> O2, oxygen [chloroplast] + 4 H+, proton [thylakoidLumen] + 2 Plastoquinol-9 [chloroplast]. photosystem II (EC 1.10.3.9), encoded by ATws_4_CG10290 and ATws_4_CG10710 and ATws_4_CG10830 and ATws_4_CG11260 and AtCg00070 and AtCg00080 and AtCg00220 and AtCg00270 and AtCg00300 and AtCg00550 and AtCg00560 and AtCg00570 and AtCg00580 and AtCg00690 and AtCg00700 and ATws_4_1G15590 and ATws_4_1G43070 and ATws_4_1G60760 and ATws_4_1G71530 and ATws_4_2G14110 and ATws_4_2G29430 and ATws_4_3G30190 and ATws_4_3G46140 and ATws_4_4G28450. KEGG R09503.
- 2 H2O, water [chloroplast] + 4 H+, proton [chloroplast] + 4 Photon [chloroplast] + 2 Plastoquinone-9 [chloroplast] -> O2, oxygen [chloroplast] + 4 H+, proton [thylakoidLumen] + 2 Plastoquinol-9 [chloroplast]. photosystem II (EC 1.10.3.9), encoded by ATws_4_CG10400 and ATws_4_CG10590 and ATws_4_CG10830 and ATws_4_CG11260 and AtCg00070 and AtCg00080 and AtCg00220 and AtCg00270 and AtCg00300 and AtCg00550 and AtCg00560 and AtCg00570 and AtCg00580 and AtCg00690 and AtCg00700 and ATws_4_1G15590 and ATws_4_1G43070 and ATws_4_1G60760 and ATws_4_1G71530 and ATws_4_2G14110 and ATws_4_2G29430 and ATws_4_3G30190 and ATws_4_3G46140 and ATws_4_4G28450. KEGG R09503.
- 2 H2O, water [chloroplast] + 4 H+, proton [chloroplast] + 4 Photon [chloroplast] + 2 Plastoquinone-9 [chloroplast] -> O2, oxygen [chloroplast] + 4 H+, proton [thylakoidLumen] + 2 Plastoquinol-9 [chloroplast]. photosystem II (EC 1.10.3.9), encoded by ATws_4_CG10240 and ATws_4_CG10720 and ATws_4_CG10820 and ATws_4_CG11260 and AtCg00070 and AtCg00080 and AtCg00220 and AtCg00270 and AtCg00300 and AtCg00550 and AtCg00560 and AtCg00570 and AtCg00580 and AtCg00690 and AtCg00700 and ATws_4_1G15590 and ATws_4_1G43070 and ATws_4_1G60760 and ATws_4_1G71530 and ATws_4_2G14110 and ATws_4_2G29430 and ATws_4_3G30190 and ATws_4_3G46140 and ATws_4_4G28450. KEGG R09503.
- 2 H2O, water [chloroplast] + 4 H+, proton [chloroplast] + 4 Photon [chloroplast] + 2 Plastoquinone-9 [chloroplast] -> O2, oxygen [chloroplast] + 4 H+, proton [thylakoidLumen] + 2 Plastoquinol-9 [chloroplast]. photosystem II (EC 1.10.3.9), encoded by ATws_4_CG10240 and ATws_4_CG10710 and ATws_4_CG10830 and ATws_4_CG11260 and AtCg00070 and AtCg00080 and AtCg00220 and AtCg00270 and AtCg00300 and AtCg00550 and AtCg00560 and AtCg00570 and AtCg00580 and AtCg00690 and AtCg00700 and ATws_4_1G15590 and ATws_4_1G43070 and ATws_4_1G60760 and ATws_4_1G71530 and ATws_4_2G14110 and ATws_4_2G29430 and ATws_4_3G30190 and ATws_4_3G46140 and ATws_4_4G28450. KEGG R09503.
- 2 H2O, water [chloroplast] + 4 H+, proton [chloroplast] + 4 Photon [chloroplast] + 2 Plastoquinone-9 [chloroplast] -> O2, oxygen [chloroplast] + 4 H+, proton [thylakoidLumen] + 2 Plastoquinol-9 [chloroplast]. photosystem II (EC 1.10.3.9), encoded by ATws_4_CG10290 and ATws_4_CG10710 and ATws_4_CG10720 and ATws_4_CG11260 and AtCg00070 and AtCg00080 and AtCg00220 and AtCg00270 and AtCg00300 and AtCg00550 and AtCg00560 and AtCg00570 and AtCg00580 and AtCg00690 and AtCg00700 and ATws_4_1G15590 and ATws_4_1G43070 and ATws_4_1G60760 and ATws_4_1G71530 and ATws_4_2G14110 and ATws_4_2G29430 and ATws_4_3G30190 and ATws_4_3G46140 and ATws_4_4G28450. KEGG R09503.
- 2 H2O, water [chloroplast] + 4 H+, proton [chloroplast] + 4 Photon [chloroplast] + 2 Plastoquinone-9 [chloroplast] -> O2, oxygen [chloroplast] + 4 H+, proton [thylakoidLumen] + 2 Plastoquinol-9 [chloroplast]. photosystem II (EC 1.10.3.9), encoded by ATws_4_CG10400 and ATws_4_CG10590 and ATws_4_CG10720 and ATws_4_CG11260 and AtCg00070 and AtCg00080 and AtCg00220 and AtCg00270 and AtCg00300 and AtCg00550 and AtCg00560 and AtCg00570 and AtCg00580 and AtCg00690 and AtCg00700 and ATws_4_1G15590 and ATws_4_1G43070 and ATws_4_1G60760 and ATws_4_1G71530 and ATws_4_2G14110 and ATws_4_2G29430 and ATws_4_3G30190 and ATws_4_3G46140 and ATws_4_4G28450. KEGG R09503.
- 2 H2O, water [chloroplast] + 4 H+, proton [chloroplast] + 4 Photon [chloroplast] + 2 Plastoquinone-9 [chloroplast] -> O2, oxygen [chloroplast] + 4 H+, proton [thylakoidLumen] + 2 Plastoquinol-9 [chloroplast]. photosystem II (EC 1.10.3.9), encoded by ATws_4_CG10290 and ATws_4_CG10590 and ATws_4_CG10830 and ATws_4_CG11260 and AtCg00070 and AtCg00080 and AtCg00220 and AtCg00270 and AtCg00300 and AtCg00550 and AtCg00560 and AtCg00570 and AtCg00580 and AtCg00690 and AtCg00700 and ATws_4_1G15590 and ATws_4_1G43070 and ATws_4_1G60760 and ATws_4_1G71530 and ATws_4_2G14110 and ATws_4_2G29430 and ATws_4_3G30190 and ATws_4_3G46140 and ATws_4_4G28450. KEGG R09503.
- 2 H2O, water [chloroplast] + 4 H+, proton [chloroplast] + 4 Photon [chloroplast] + 2 Plastoquinone-9 [chloroplast] -> O2, oxygen [chloroplast] + 4 H+, proton [thylakoidLumen] + 2 Plastoquinol-9 [chloroplast]. photosystem II (EC 1.10.3.9), encoded by ATws_4_CG10240 and ATws_4_CG10710 and ATws_4_CG10720 and ATws_4_CG11260 and AtCg00070 and AtCg00080 and AtCg00220 and AtCg00270 and AtCg00300 and AtCg00550 and AtCg00560 and AtCg00570 and AtCg00580 and AtCg00690 and AtCg00700 and ATws_4_1G15590 and ATws_4_1G43070 and ATws_4_1G60760 and ATws_4_1G71530 and ATws_4_2G14110 and ATws_4_2G29430 and ATws_4_3G30190 and ATws_4_3G46140 and ATws_4_4G28450. KEGG R09503.
- 2 H2O, water [chloroplast] + 4 H+, proton [chloroplast] + 4 Photon [chloroplast] + 2 Plastoquinone-9 [chloroplast] -> O2, oxygen [chloroplast] + 4 H+, proton [thylakoidLumen] + 2 Plastoquinol-9 [chloroplast]. photosystem II (EC 1.10.3.9), encoded by ATws_4_CG10240 and ATws_4_CG10590 and ATws_4_CG10830 and ATws_4_CG11260 and AtCg00070 and AtCg00080 and AtCg00220 and AtCg00270 and AtCg00300 and AtCg00550 and AtCg00560 and AtCg00570 and AtCg00580 and AtCg00690 and AtCg00700 and ATws_4_1G15590 and ATws_4_1G43070 and ATws_4_1G60760 and ATws_4_1G71530 and ATws_4_2G14110 and ATws_4_2G29430 and ATws_4_3G30190 and ATws_4_3G46140 and ATws_4_4G28450. KEGG R09503.
- 2 H2O, water [chloroplast] + 4 H+, proton [chloroplast] + 4 Photon [chloroplast] + 2 Plastoquinone-9 [chloroplast] -> O2, oxygen [chloroplast] + 4 H+, proton [thylakoidLumen] + 2 Plastoquinol-9 [chloroplast]. photosystem II (EC 1.10.3.9), encoded by ATws_4_CG10290 and ATws_4_CG10590 and ATws_4_CG10720 and ATws_4_CG11260 and AtCg00070 and AtCg00080 and AtCg00220 and AtCg00270 and AtCg00300 and AtCg00550 and AtCg00560 and AtCg00570 and AtCg00580 and AtCg00690 and AtCg00700 and ATws_4_1G15590 and ATws_4_1G43070 and ATws_4_1G60760 and ATws_4_1G71530 and ATws_4_2G14110 and ATws_4_2G29430 and ATws_4_3G30190 and ATws_4_4G28450 and ATws_4_5G64980. KEGG R09503.
- 2 H2O, water [chloroplast] + 4 H+, proton [chloroplast] + 4 Photon [chloroplast] + 2 Plastoquinone-9 [chloroplast] -> O2, oxygen [chloroplast] + 4 H+, proton [thylakoidLumen] + 2 Plastoquinol-9 [chloroplast]. photosystem II (EC 1.10.3.9), encoded by ATws_4_CG10290 and ATws_4_CG10590 and ATws_4_CG10720 and ATws_4_CG11260 and AtCg00070 and AtCg00080 and AtCg00220 and AtCg00270 and AtCg00300 and AtCg00550 and AtCg00560 and AtCg00570 and AtCg00580 and AtCg00690 and AtCg00700 and ATws_4_1G15590 and ATws_4_1G43070 and ATws_4_1G60760 and ATws_4_1G71530 and ATws_4_2G14110 and ATws_4_2G29430 and ATws_4_3G30190 and ATws_4_3G46140 and ATws_4_4G28450. KEGG R09503.
- 2 H2O, water [chloroplast] + 4 H+, proton [chloroplast] + 4 Photon [chloroplast] + 2 Plastoquinone-9 [chloroplast] -> O2, oxygen [chloroplast] + 4 H+, proton [thylakoidLumen] + 2 Plastoquinol-9 [chloroplast]. photosystem II (EC 1.10.3.9), encoded by ATws_4_CG10240 and ATws_4_CG10590 and ATws_4_CG10720 and ATws_4_CG11260 and AtCg00070 and AtCg00080 and AtCg00220 and AtCg00270 and AtCg00300 and AtCg00550 and AtCg00560 and AtCg00570 and AtCg00580 and AtCg00690 and AtCg00700 and ATws_4_1G15590 and ATws_4_1G43070 and ATws_4_1G60760 and ATws_4_1G71530 and ATws_4_2G14110 and ATws_4_2G29430 and ATws_4_3G30190 and ATws_4_3G46140 and ATws_4_4G28450. KEGG R09503.
- 2 H2O, water [chloroplast] + 4 H+, proton [chloroplast] + 4 Photon [chloroplast] + 2 Plastoquinone-9 [chloroplast] -> O2, oxygen [chloroplast] + 4 H+, proton [thylakoidLumen] + 2 Plastoquinol-9 [chloroplast]. photosystem II (EC 1.10.3.9), encoded by ATws_4_CG10180 and ATws_4_CG10400 and ATws_4_CG10820 and ATws_4_CG10830 and AtCg00070 and AtCg00080 and AtCg00220 and AtCg00270 and AtCg00300 and AtCg00550 and AtCg00560 and AtCg00570 and AtCg00580 and AtCg00690 and AtCg00700 and ATws_4_1G15590 and ATws_4_1G43070 and ATws_4_1G60760 and ATws_4_1G71530 and ATws_4_2G14110 and ATws_4_2G29430 and ATws_4_3G30190 and ATws_4_3G46140 and ATws_4_4G28450. KEGG R09503.
- 2 H2O, water [chloroplast] + 4 H+, proton [chloroplast] + 4 Photon [chloroplast] + 2 Plastoquinone-9 [chloroplast] -> O2, oxygen [chloroplast] + 4 H+, proton [thylakoidLumen] + 2 Plastoquinol-9 [chloroplast]. photosystem II (EC 1.10.3.9), encoded by ATws_4_CG10110 and ATws_4_CG10400 and ATws_4_CG10820 and ATws_4_CG10830 and AtCg00070 and AtCg00080 and AtCg00220 and AtCg00270 and AtCg00300 and AtCg00550 and AtCg00560 and AtCg00570 and AtCg00580 and AtCg00690 and AtCg00700 and ATws_4_1G15590 and ATws_4_1G43070 and ATws_4_1G60760 and ATws_4_1G71530 and ATws_4_2G14110 and ATws_4_2G29430 and ATws_4_3G30190 and ATws_4_3G46140 and ATws_4_4G28450. KEGG R09503.
- 2 H2O, water [chloroplast] + 4 H+, proton [chloroplast] + 4 Photon [chloroplast] + 2 Plastoquinone-9 [chloroplast] -> O2, oxygen [chloroplast] + 4 H+, proton [thylakoidLumen] + 2 Plastoquinol-9 [chloroplast]. photosystem II (EC 1.10.3.9), encoded by ATws_4_CG10180 and ATws_4_CG10400 and ATws_4_CG10720 and ATws_4_CG10820 and AtCg00070 and AtCg00080 and AtCg00220 and AtCg00270 and AtCg00300 and AtCg00550 and AtCg00560 and AtCg00570 and AtCg00580 and AtCg00690 and AtCg00700 and ATws_4_1G15590 and ATws_4_1G43070 and ATws_4_1G60760 and ATws_4_1G71530 and ATws_4_2G14110 and ATws_4_2G29430 and ATws_4_3G30190 and ATws_4_3G46140 and ATws_4_4G28450. KEGG R09503.
- 2 H2O, water [chloroplast] + 4 H+, proton [chloroplast] + 4 Photon [chloroplast] + 2 Plastoquinone-9 [chloroplast] -> O2, oxygen [chloroplast] + 4 H+, proton [thylakoidLumen] + 2 Plastoquinol-9 [chloroplast]. photosystem II (EC 1.10.3.9), encoded by ATws_4_CG10180 and ATws_4_CG10400 and ATws_4_CG10710 and ATws_4_CG10830 and AtCg00070 and AtCg00080 and AtCg00220 and AtCg00270 and AtCg00300 and AtCg00550 and AtCg00560 and AtCg00570 and AtCg00580 and AtCg00690 and AtCg00700 and ATws_4_1G15590 and ATws_4_1G43070 and ATws_4_1G60760 and ATws_4_1G71530 and ATws_4_2G14110 and ATws_4_2G29430 and ATws_4_3G30190 and ATws_4_3G46140 and ATws_4_4G28450. KEGG R09503.
- 2 H2O, water [chloroplast] + 4 H+, proton [chloroplast] + 4 Photon [chloroplast] + 2 Plastoquinone-9 [chloroplast] -> O2, oxygen [chloroplast] + 4 H+, proton [thylakoidLumen] + 2 Plastoquinol-9 [chloroplast]. photosystem II (EC 1.10.3.9), encoded by ATws_4_CG10180 and ATws_4_CG10290 and ATws_4_CG10820 and ATws_4_CG10830 and AtCg00070 and AtCg00080 and AtCg00220 and AtCg00270 and AtCg00300 and AtCg00550 and AtCg00560 and AtCg00570 and AtCg00580 and AtCg00690 and AtCg00700 and ATws_4_1G15590 and ATws_4_1G43070 and ATws_4_1G60760 and ATws_4_1G71530 and ATws_4_2G14110 and ATws_4_2G29430 and ATws_4_3G30190 and ATws_4_3G46140 and ATws_4_4G28450. KEGG R09503.
- 2 H2O, water [chloroplast] + 4 H+, proton [chloroplast] + 4 Photon [chloroplast] + 2 Plastoquinone-9 [chloroplast] -> O2, oxygen [chloroplast] + 4 H+, proton [thylakoidLumen] + 2 Plastoquinol-9 [chloroplast]. photosystem II (EC 1.10.3.9), encoded by ATws_4_CG10030 and ATws_4_CG10400 and ATws_4_CG10820 and ATws_4_CG10830 and AtCg00070 and AtCg00080 and AtCg00220 and AtCg00270 and AtCg00300 and AtCg00550 and AtCg00560 and AtCg00570 and AtCg00580 and AtCg00690 and AtCg00700 and ATws_4_1G15590 and ATws_4_1G43070 and ATws_4_1G60760 and ATws_4_1G71530 and ATws_4_2G14110 and ATws_4_2G29430 and ATws_4_3G30190 and ATws_4_3G46140 and ATws_4_4G28450. KEGG R09503.
- 2 H2O, water [chloroplast] + 4 H+, proton [chloroplast] + 4 Photon [chloroplast] + 2 Plastoquinone-9 [chloroplast] -> O2, oxygen [chloroplast] + 4 H+, proton [thylakoidLumen] + 2 Plastoquinol-9 [chloroplast]. photosystem II (EC 1.10.3.9), encoded by ATws_4_CG10180 and ATws_4_CG10240 and ATws_4_CG10820 and ATws_4_CG10830 and AtCg00070 and AtCg00080 and AtCg00220 and AtCg00270 and AtCg00300 and AtCg00550 and AtCg00560 and AtCg00570 and AtCg00580 and AtCg00690 and AtCg00700 and ATws_4_1G15590 and ATws_4_1G43070 and ATws_4_1G60760 and ATws_4_1G71530 and ATws_4_2G14110 and ATws_4_2G29430 and ATws_4_3G30190 and ATws_4_3G46140 and ATws_4_4G28450. KEGG R09503.
- 2 H2O, water [chloroplast] + 4 H+, proton [chloroplast] + 4 Photon [chloroplast] + 2 Plastoquinone-9 [chloroplast] -> O2, oxygen [chloroplast] + 4 H+, proton [thylakoidLumen] + 2 Plastoquinol-9 [chloroplast]. photosystem II (EC 1.10.3.9), encoded by ATws_4_CG10110 and ATws_4_CG10400 and ATws_4_CG10720 and ATws_4_CG10820 and AtCg00070 and AtCg00080 and AtCg00220 and AtCg00270 and AtCg00300 and AtCg00550 and AtCg00560 and AtCg00570 and AtCg00580 and AtCg00690 and AtCg00700 and ATws_4_1G15590 and ATws_4_1G43070 and ATws_4_1G60760 and ATws_4_1G71530 and ATws_4_2G14110 and ATws_4_2G29430 and ATws_4_3G30190 and ATws_4_3G46140 and ATws_4_4G28450. KEGG R09503.
- 2 H2O, water [chloroplast] + 4 H+, proton [chloroplast] + 4 Photon [chloroplast] + 2 Plastoquinone-9 [chloroplast] -> O2, oxygen [chloroplast] + 4 H+, proton [thylakoidLumen] + 2 Plastoquinol-9 [chloroplast]. photosystem II (EC 1.10.3.9), encoded by ATws_4_CG10240 and ATws_4_CG10590 and ATws_4_CG10720 and ATws_4_CG11260 and AtCg00070 and AtCg00080 and AtCg00220 and AtCg00270 and AtCg00300 and AtCg00550 and AtCg00560 and AtCg00570 and AtCg00580 and AtCg00690 and AtCg00700 and ATws_4_1G15590 and ATws_4_1G43070 and ATws_4_1G60760 and ATws_4_1G71530 and ATws_4_2G14110 and ATws_4_2G29430 and ATws_4_3G30190 and ATws_4_4G28450 and ATws_4_5G64980. KEGG R09503.
- 2 H2O, water [chloroplast] + 4 H+, proton [chloroplast] + 4 Photon [chloroplast] + 2 Plastoquinone-9 [chloroplast] -> O2, oxygen [chloroplast] + 4 H+, proton [thylakoidLumen] + 2 Plastoquinol-9 [chloroplast]. photosystem II (EC 1.10.3.9), encoded by ATws_4_CG10110 and ATws_4_CG10400 and ATws_4_CG10710 and ATws_4_CG10830 and AtCg00070 and AtCg00080 and AtCg00220 and AtCg00270 and AtCg00300 and AtCg00550 and AtCg00560 and AtCg00570 and AtCg00580 and AtCg00690 and AtCg00700 and ATws_4_1G15590 and ATws_4_1G43070 and ATws_4_1G60760 and ATws_4_1G71530 and ATws_4_2G14110 and ATws_4_2G29430 and ATws_4_3G30190 and ATws_4_3G46140 and ATws_4_4G28450. KEGG R09503.
- 2 H2O, water [chloroplast] + 4 H+, proton [chloroplast] + 4 Photon [chloroplast] + 2 Plastoquinone-9 [chloroplast] -> O2, oxygen [chloroplast] + 4 H+, proton [thylakoidLumen] + 2 Plastoquinol-9 [chloroplast]. photosystem II (EC 1.10.3.9), encoded by ATws_4_CG10110 and ATws_4_CG10290 and ATws_4_CG10820 and ATws_4_CG10830 and AtCg00070 and AtCg00080 and AtCg00220 and AtCg00270 and AtCg00300 and AtCg00550 and AtCg00560 and AtCg00570 and AtCg00580 and AtCg00690 and AtCg00700 and ATws_4_1G15590 and ATws_4_1G43070 and ATws_4_1G60760 and ATws_4_1G71530 and ATws_4_2G14110 and ATws_4_2G29430 and ATws_4_3G30190 and ATws_4_3G46140 and ATws_4_4G28450. KEGG R09503.
- 2 H2O, water [chloroplast] + 4 H+, proton [chloroplast] + 4 Photon [chloroplast] + 2 Plastoquinone-9 [chloroplast] -> O2, oxygen [chloroplast] + 4 H+, proton [thylakoidLumen] + 2 Plastoquinol-9 [chloroplast]. photosystem II (EC 1.10.3.9), encoded by ATws_4_CG10180 and ATws_4_CG10400 and ATws_4_CG10710 and ATws_4_CG10720 and AtCg00070 and AtCg00080 and AtCg00220 and AtCg00270 and AtCg00300 and AtCg00550 and AtCg00560 and AtCg00570 and AtCg00580 and AtCg00690 and AtCg00700 and ATws_4_1G15590 and ATws_4_1G43070 and ATws_4_1G60760 and ATws_4_1G71530 and ATws_4_2G14110 and ATws_4_2G29430 and ATws_4_3G30190 and ATws_4_3G46140 and ATws_4_4G28450. KEGG R09503.
- 2 H2O, water [chloroplast] + 4 H+, proton [chloroplast] + 4 Photon [chloroplast] + 2 Plastoquinone-9 [chloroplast] -> O2, oxygen [chloroplast] + 4 H+, proton [thylakoidLumen] + 2 Plastoquinol-9 [chloroplast]. photosystem II (EC 1.10.3.9), encoded by ATws_4_CG10180 and ATws_4_CG10290 and ATws_4_CG10720 and ATws_4_CG10820 and AtCg00070 and AtCg00080 and AtCg00220 and AtCg00270 and AtCg00300 and AtCg00550 and AtCg00560 and AtCg00570 and AtCg00580 and AtCg00690 and AtCg00700 and ATws_4_1G15590 and ATws_4_1G43070 and ATws_4_1G60760 and ATws_4_1G71530 and ATws_4_2G14110 and ATws_4_2G29430 and ATws_4_3G30190 and ATws_4_3G46140 and ATws_4_4G28450. KEGG R09503.
- 2 H2O, water [chloroplast] + 4 H+, proton [chloroplast] + 4 Photon [chloroplast] + 2 Plastoquinone-9 [chloroplast] -> O2, oxygen [chloroplast] + 4 H+, proton [thylakoidLumen] + 2 Plastoquinol-9 [chloroplast]. photosystem II (EC 1.10.3.9), encoded by ATws_4_CG10180 and ATws_4_CG10290 and ATws_4_CG10710 and ATws_4_CG10830 and AtCg00070 and AtCg00080 and AtCg00220 and AtCg00270 and AtCg00300 and AtCg00550 and AtCg00560 and AtCg00570 and AtCg00580 and AtCg00690 and AtCg00700 and ATws_4_1G15590 and ATws_4_1G43070 and ATws_4_1G60760 and ATws_4_1G71530 and ATws_4_2G14110 and ATws_4_2G29430 and ATws_4_3G30190 and ATws_4_3G46140 and ATws_4_4G28450. KEGG R09503.